# Folate transport and metabolism - Enterobacter sp. LU1
KEGG pathway entl04981
Organism: Enterobacter sp. LU1 (Prokaryotes > Bacteria > Enterobacteria > Enterobacter)
The steps and any description are KEGG's general ones. This genome's genes are matched to them by orthology.
Only part of this genome's gene assignments is listed here.
Class: Organismal Systems > Digestive system

Genes
  folA (FZF21_06565): dihydrofolate reductase [K00287; EC 1.5.1.3]
  mmuM (FZF21_05560): homocysteine S-methyltransferase [K00547; EC 2.1.1.10]
  metH (FZF21_08600): 5-methyltetrahydrofolate--homocysteine methyltransferase [K00548; EC 2.1.1.13]
